Lipids DolicholMetabolism in Plasmodium falciparum
Subsystem of all_models_refined (auz107/DS_Lab), a genome-scale metabolic model of Plasmodium falciparum. It holds 4 reactions and 3 genes.

1. dolichyldiphosphatase (DOLDPP)
   0.1 Dolichol diphosphate, human liver homolog + H2O => 0.1 Dolichol phosphate, human liver homolog + H + Phosphate  (cytosol)
   Genes: MAL8P1_202

2. dolichol_kinase (DOLK), EC 2.7.1.108
   CTP + Dolichol => CDP + Dolichol_phosphate + H  (cytosol)
   Genes: PFA0485w

3. dolichyl-phosphate_beta-D-mannosyltransferase (DOLPMT)
   Dolichol_phosphate + GDP D mannose => Dolichyl phosphate D mannose + GDP  (cytosol)
   Genes: PF11_0427

4. Geranylgeranyltranstransferase (GGTT), EC 2.5.1.81
   Geranylgeranyl diphosphate C20H33O7P2 + Isopentenyl_diphosphate => all trans Pentaprenyl diphosphate + Diphosphate  (cytosol)

Genes: MAL8P1_202, PFA0485w, PF11_0427